A KEGG organism pathway
Organism: Enterobacter sp. JBIWA008 (Prokaryotes > Bacteria > Enterobacteria > Enterobacter)
The steps and any description are KEGG's general ones. This genome's genes are matched to them by orthology.
Only part of this genome's gene assignments is listed here.

[Interactions and regulation (reference wiring, genes placed by orthology)]
- Orthophosphate is linked to pstC (relation type not given).
- L-Glutamine is linked to the complex of glnQ + glnP + glnH (relation type not given).
- Orthophosphoric monoester is linked to the complex of phnC + phnD (relation type not given).
- L-Histidine is linked to hisJ (relation type not given).
- Taurine is linked to the complex of tauB + tauA (relation type not given).
- L-Arginine is linked to the complex of artM + artJ (relation type not given).
- L-Glutamate/L-Aspartate is linked to the complex of KGP24_06575 [gltJ] + gltK (relation type not given).
- Spermidine/Putrescine is linked to the complex of potA + potB + potC + potD (relation type not given).
- Thiamine is linked to thiQ (relation type not given).
- L-Cystine is linked to the complex of yecC + tcyJ (relation type not given).
- L-Amino acid is linked to KGP24_21080 [aapM] (relation type not given).
- Lipoprotein is linked to lolC/lolE (relation type not given).
- Putrescine is linked to the complex of potI + potH (relation type not given).
- Lipopolysaccharide is linked to the complex of lptB + lptG (relation type not given).
- Betaine/Choline/L-Proline is linked to the complex of proW + proX (relation type not given).
- Urea is linked to the complex of urtD + urtC + urtB + urtA (relation type not given).
- Oligopeptide is linked to the complex of oppF + KGP24_13215 [oppD] (relation type not given).
- Dipeptide/Heme/5-Aminolevulinate is linked to dppB (relation type not given).
- Glutathione is linked to the complex of gsiA + gsiD + gsiB (relation type not given).
- Phospholipid is linked to the complex of mlaF + mlaE + mlaC + mlaD (relation type not given).
- Vitamin B12 is linked to btuD (relation type not given).
- Coelichelin/Fe-enterobactin is linked to fepC (relation type not given).
- Zinc cation is linked to the complex of znuC + znuB + znuA (relation type not given).
- L-Arabinose is linked to the complex of araH + araF (relation type not given).
- Methyl beta-D-galactoside is linked to mglC (relation type not given).
- D-Xylose is linked to xylF (relation type not given).
- D-Galactofuranose is linked to ytfQ (relation type not given).
- sn-Glycerol 3-phosphate is linked to ugpB (relation type not given).

[Genes]
- proW (KGP24_18020): glycine betaine/proline transport system permease protein [K02001]
- proX (KGP24_18025): glycine betaine/proline transport system substrate-binding protein [K02002]
- pstC (KGP24_23155): phosphate transport system permease protein [K02037]
- phnC (KGP24_02030): phosphonate transport system ATP-binding protein [K02041; EC 7.3.2.2]
- phnD (KGP24_02025): phosphonate transport system substrate-binding protein [K02044]
- thiQ (KGP24_03680): thiamine transport system ATP-binding protein [K02062; EC 7.6.2.15]
- mlaF (KGP24_20715): phospholipid/cholesterol/gamma-HCH transport system ATP-binding protein [K02065]
- mlaE (KGP24_20710): phospholipid/cholesterol/gamma-HCH transport system permease protein [K02066]
- mlaD (KGP24_20705): phospholipid/cholesterol/gamma-HCH transport system substrate-binding protein [K02067]
- tcyJ (KGP24_14375): L-cystine transport system substrate-binding protein [K02424]
- ugpB (KGP24_01630): sn-glycerol 3-phosphate transport system substrate-binding protein [K05813]
- btuD (KGP24_10170): vitamin B12 transport system ATP-binding protein [K06074; EC 7.6.2.8]
- rbsD (KGP24_23050): D-ribose pyranase [K06726; EC 5.4.99.62]
- lptB (KGP24_20745): lipopolysaccharide export system ATP-binding protein [K06861; EC 7.5.2.5]
- mlaC (KGP24_20700): phospholipid transport system substrate-binding protein [K07323]
- lolC (KGP24_09295): lipoprotein-releasing system permease protein [K09808]
- lolE (KGP24_09305): lipoprotein-releasing system permease protein [K09808]
- ftsX (KGP24_01580): cell division transport system permease protein [K09811]
- ftsE (KGP24_01575): cell division transport system ATP-binding protein [K09812]
- znuA (KGP24_14025): zinc transport system substrate-binding protein [K09815]
- znuB (KGP24_14035): zinc transport system permease protein [K09816]
- znuC (KGP24_14030): zinc transport system ATP-binding protein [K09817; EC 7.2.2.20]
- KGP24_21080: ABC transporter permease subunit [K09971]
- artJ (KGP24_07600): arginine transport system substrate-binding protein [K09996]
- artM (KGP24_07605): arginine transport system permease protein [K09998]
- gltK (KGP24_06570): glutamate/aspartate transport system permease protein [K10002]
- KGP24_06575: amino acid ABC transporter permease [K10003]
- yecC (KGP24_14360): L-cystine transport system ATP-binding protein [K10010; EC 7.4.2.1]
- hisJ (KGP24_16130): histidine transport system substrate-binding protein [K10014]
- glnH (KGP24_07235): glutamine transport system substrate-binding protein [K10036]
- glnP (KGP24_07230): glutamine transport system permease protein [K10037]
- glnQ (KGP24_07225): glutamine transport system ATP-binding protein [K10038; EC 7.4.2.1]
- araF (KGP24_14250): L-arabinose transport system substrate-binding protein [K10537]
- araH (KGP24_14240): L-arabinose transport system permease protein [K10538]
- mglC (KGP24_15450): methyl-galactoside transport system permease protein [K10541]
- xylF (KGP24_01075): D-xylose transport system substrate-binding protein [K10543]
- oppF (KGP24_13210): oligopeptide transport system ATP-binding protein [K10823]
- tauB (KGP24_04960): taurine transport system ATP-binding protein [K10831; EC 7.6.2.7]
- potD (KGP24_09330): spermidine/putrescine transport system substrate-binding protein [K11069]
- potC (KGP24_09335): spermidine/putrescine transport system permease protein [K11070]
- potB (KGP24_09340): spermidine/putrescine transport system permease protein [K11071]
- potA (KGP24_09345): spermidine/putrescine transport system ATP-binding protein [K11072; EC 7.6.2.11]
- potI (KGP24_07575): putrescine transport system permease protein [K11074]
- potH (KGP24_07570): putrescine transport system permease protein [K11075]
- lptG (KGP24_20790): lipopolysaccharide export system permease protein [K11720]
- urtA (KGP24_11790): urea transport system substrate-binding protein [K11959]
- urtB (KGP24_11795): urea transport system permease protein [K11960]
- urtC (KGP24_11800): urea transport system permease protein [K11961]
- urtD (KGP24_11805): urea transport system ATP-binding protein [K11962]
- dppB (KGP24_01210): dipeptide transport system permease protein [K12369]
- gsiB (KGP24_07440): glutathione transport system substrate-binding protein [K13889]
- gsiD (KGP24_07450): glutathione transport system permease protein [K13891]
- gsiA (KGP24_07435): glutathione transport system ATP-binding protein [K13892]
- yejF (KGP24_15710): microcin C transport system ATP-binding protein [K13896]
- tauA (KGP24_04955): taurine transport system substrate-binding protein [K15551]
- KGP24_13215: ABC transporter ATP-binding protein [K15583]
- cydC (KGP24_07745): ATP-binding cassette, subfamily C, bacterial CydC [K16012]
- cydD (KGP24_07750): ATP-binding cassette, subfamily C, bacterial CydD [K16013]
- sapA (KGP24_12915): cationic peptide transport system substrate-binding protein [K19226]
- sapC (KGP24_12925): cationic peptide transport system permease protein [K19228]
- KGP24_22710: sulfate ABC transporter substrate-binding protein [K23163]
- fepC (KGP24_06285): iron-siderophore transport system ATP-binding protein [K23188; EC 7.2.2.17, 7.2.2.-]
- ytfQ (KGP24_02535): galactofuranose transport system substrate-binding protein [K23508]

The pathway described above: ABC transporters - Enterobacter sp. JBIWA008
KEGG pathway env02010
Class: Environmental Information Processing > Membrane transport
